Cobalamin transport and metabolism - Alteromonas mediterranea DE1
KEGG pathway amaa04980
Organism: Alteromonas mediterranea DE1 (Prokaryotes > Bacteria > other Gammaproteobacteria > Alteromonas)
Genes are placed on KEGG's reference pathway by orthology. The organism may not use every step.
Class: Organismal Systems > Digestive system

## Interactions and regulation (reference wiring, genes placed by orthology)
- amad1_08345 [MMAB] activates Cob(II)alamin by binding.

## Genes
- amad1_08345: putative vitamin B12 related Cobalamin adenosyltransferase [K00798; EC 2.5.1.17]
- amad1_05420: B12-dependent methionine synthase [K00548; EC 2.1.1.13]
